Fluorobenzoate degradation - Gordonia sp. YC-JH1
KEGG pathway goc00364
Organism: Gordonia sp. YC-JH1 (Prokaryotes > Bacteria > Actinomycetota > Gordonia)
Derived from the reference map by orthology, which does not show that the pathway is active here.
Class: Metabolism > Xenobiotics biodegradation and metabolism

Reactions
* 2-Bromomaleylacetate => 2-Maleylacetate. 2-Bromomaleylacetate + NADH + H+ <=> 2-Maleylacetate + NAD+ + Bromide (R07781, EC 1.3.1.32). Catalysed by maleylacetate reductase: CXX93_13575.
* 2-Fluorobenzoate => 2-Fluorocyclohexadiene-cis,cis-1,2-diol-1-carboxylate. 2-Fluorobenzoate + NADH + H+ + Oxygen <=> 2-Fluorocyclohexadiene-cis,cis-1,2-diol-1-carboxylate + NAD+ (R08100, EC 1.14.12.10). Catalysed by benzoate/toluate 1,2-dioxygenase subunit alpha: benA (CXX93_01335); benzoate/toluate 1,2-dioxygenase reductase component: CXX93_01345.
* 2-Fluorobenzoate => 6-Fluorocyclohexadiene-cis,cis-1,2-diol-1-carboxylate. 2-Fluorobenzoate + NADH + H+ + Oxygen <=> 6-Fluorocyclohexadiene-cis,cis-1,2-diol-1-carboxylate + NAD+ (R08101, EC 1.14.12.10). Catalysed by benzoate/toluate 1,2-dioxygenase subunit alpha: benA; benzoate/toluate 1,2-dioxygenase reductase component: CXX93_01345.
* 3-Fluorocatechol => 2-Fluoro-cis,cis-muconate. 3-Fluorocatechol + Oxygen <=> 2-Fluoro-cis,cis-muconate (R08114, EC 1.13.11.1). Catalysed by catechol 1,2-dioxygenase: catA (CXX93_01320).
* 4-Fluorocatechol => 3-Fluoro-cis,cis-muconate. 4-Fluorocatechol + Oxygen <=> 3-Fluoro-cis,cis-muconate (R08115, EC 1.13.11.1). Catalysed by catechol 1,2-dioxygenase: catA.
* 3-Fluorobenzoate => 3-Fluorocyclohexadiene-cis,cis-1,2-diol-1-carboxylate. 3-Fluorobenzoate + NADH + Oxygen + H+ <=> 3-Fluorocyclohexadiene-cis,cis-1,2-diol-1-carboxylate + NAD+ (R08108, EC 1.14.12.10). Catalysed by benzoate/toluate 1,2-dioxygenase subunit alpha: benA; benzoate/toluate 1,2-dioxygenase reductase component: CXX93_01345.
* 3-Fluorobenzoate => 5-Fluorocyclohexadiene-cis,cis-1,2-diol-1-carboxylate. 3-Fluorobenzoate + NADH + H+ + Oxygen <=> 5-Fluorocyclohexadiene-cis,cis-1,2-diol-1-carboxylate + NAD+ (R08109, EC 1.14.12.10). Catalysed by benzoate/toluate 1,2-dioxygenase subunit alpha: benA; benzoate/toluate 1,2-dioxygenase reductase component: CXX93_01345.
* 4-Fluorobenzoate => 4-Fluorocyclohexadiene-cis,cis-1,2-diol-1-carboxylate. 4-Fluorobenzoate + NADH + H+ + Oxygen <=> 4-Fluorocyclohexadiene-cis,cis-1,2-diol-1-carboxylate + NAD+ (R08110, EC 1.14.12.10). Catalysed by benzoate/toluate 1,2-dioxygenase subunit alpha: benA; benzoate/toluate 1,2-dioxygenase reductase component: CXX93_01345.
